KBase model GCF_000746645.1: Sulfur metabolism
Organism: Acinetobacter baumannii
5 reactions and 5 genes.
The model file names no subsystems; reactions are grouped by the subsystem or pathway that their identifiers have in BiGG, VMH, KEGG or MetaCyc, so a group may be only a fragment of its pathway.

1. AMP,sulfite:acceptor oxidoreductase (adenosine-5'-phosphosulfate-forming), EC 1.8.99.2
   APS + FADH2 => FAD + AMP + 2 H+ + Sulfite  (cytosol)
   Genes: IX87_RS19120 and IX87_RS19125

2. hydrogen-sulfide:NADP+ oxidoreductase, EC 1.8.1.2, 1.8.2.2
   3 H2O + 3 NADP + H2S <=> 3 NADPH + 3 H+ + Sulfite  (cytosol)
   Genes: IX87_RS10855

3. AMP,sulfite:thioredoxin-disulfide oxidoreductase(adenosine-5'-phosphosulfate-forming), EC 1.8.4.10
   APS + trdrd => AMP + H+ + Sulfite + trdox  (cytosol)
   Genes: IX87_RS10465

4. adenosine 3',5'-bisphosphate,sulfite:oxidized-thioredoxin oxidoreductase (3'-phosphoadenosine-5'-phosphosulfate -forming), EC 1.8.4.8
   3-phosphoadenylylsulfate + trdrd => Adenosine 3-5-bisphosphate + H+ + Sulfite + trdox  (cytosol)
   Genes: IX87_RS10465

5. FMNH2-dependent monooxygenase (methanesulfonate), EC 1.14.14.34
   O2 + FMNH2 + methanesulfonate => H2O + FMN + Formaldehyde + H+ + Sulfite  (cytosol)
   Genes: IX87_RS14410